Path2Models BMID000000141567: Steroid biosynthesis
Organism: Burkholderia xenovorans (strain LB400)
3 reactions and 3 genes.
The model assigns no subsystems; reactions are grouped by the KEGG pathway of their KEGG reaction, so a group may be only a fragment of its pathway. Arrows are two-way because the pipeline did not curate directions.

1. farnesyl-diphosphate:farnesyl-diphosphate farnesyltransferase, EC 2.5.1.-, 2.5.1.103, 2.5.1.21, 2.5.1.96
   2 Farnesyl diphosphate <-> diphosphate(3-) + presqualene diphosphate  (intracellular)
   Genes: Bxe_B0485 or MetaCyc_GJII_7632_MONOMER or MetaCyc_GJII_7166_MONOMER

2. presqualene-diphosphate diphosphate-lyase (reducing, squalene-forming), EC 1.3.1.-, 1.3.1.96, 2.5.1.21
   H(+) + presqualene diphosphate + NADPH <-> diphosphate(3-) + squalene + NADP(+)  (intracellular)
   Genes: Bxe_B0485 or MetaCyc_GJII_7632_MONOMER or MetaCyc_GJII_7166_MONOMER

3. squalene,NADPH:oxygen oxidoreductase (2,3-epoxidizing), EC 1.14.13.132, 1.14.99.7
   H(+) + squalene + dioxygen + NADPH <-> (S)-2,3-epoxysqualene + H2O + NADP(+)  (intracellular)

Genes: Bxe_B0485, MetaCyc_GJII_7632_MONOMER, MetaCyc_GJII_7166_MONOMER